A KEGG organism pathway
Organism: Dactylosporangium vinaceum NRRL B-16293 (Prokaryotes > Bacteria > Actinomycetota > Dactylosporangium)
Derived from the reference map by orthology, which does not show that the pathway is active here.

[Reaction sequence 1 (genes listed for only part of it)]
1) L-Tyrosine <=> 3-(4-Hydroxyphenyl)pyruvate. L-Tyrosine + 2-Oxoglutarate <=> 3-(4-Hydroxyphenyl)pyruvate + L-Glutamate (R00734, EC 2.6.1.9). Catalysed by histidinol-phosphate aminotransferase: hisC (Dmats_01365), Dmats_38615, Dmats_41050.
2) 3-(4-Hydroxyphenyl)pyruvate => Homogentisate. 3-(4-Hydroxyphenyl)pyruvate + Oxygen <=> Homogentisate + CO2 (R02521, EC 1.13.11.27). Catalysed by 4-hydroxyphenylpyruvate dioxygenase: hppD (Dmats_01380).
3) Homogentisate => 4-Maleylacetoacetate. Homogentisate + Oxygen <=> 4-Maleylacetoacetate (R02519, EC 1.13.11.5). Catalysed by homogentisate 1,2-dioxygenase: Dmats_01335.
4) 4-Maleylacetoacetate => 4-Fumarylacetoacetate. Reaction R03181. No gene is listed for this step.
5) 4-Fumarylacetoacetate => Acetoacetate + Fumarate. Acetoacetate + Fumarate <=> 4-Fumarylacetoacetate + H2O (R01364, EC 3.7.1.2). Catalysed by fumarylacetoacetase: fahA (Dmats_01345).

[Further reactions]
* 3,4-Dihydroxy-L-phenylalanine => Dopamine. 3,4-Dihydroxy-L-phenylalanine <=> Dopamine + CO2 (R02080, EC 4.1.1.28). Catalysed by aromatic-L-amino-acid/L-tryptophan decarboxylase: Dmats_30850.
* L-Tyrosine => Tyramine. L-Tyrosine <=> Tyramine + CO2 (R00736, EC 4.1.1.28). Catalysed by aromatic-L-amino-acid/L-tryptophan decarboxylase: Dmats_30850.
* Maleylpyruvate <=> 3-Fumarylpyruvate (R03868, EC 5.2.1.4). Catalysed by maleylpyruvate isomerase: Dmats_09590.
* Succinate semialdehyde => Succinate. Succinate semialdehyde + NAD+ + H2O <=> Succinate + NADH + H+ (R00713, EC 1.2.1.16). Catalysed by succinate-semialdehyde dehydrogenase / glutarate-semialdehyde dehydrogenase: Dmats_15490.
* Succinate semialdehyde => Succinate. Succinate semialdehyde + NADP+ + H2O <=> Succinate + NADPH + H+ (R00714, EC 1.2.1.16, 1.2.1.79). Catalysed by succinate-semialdehyde dehydrogenase / glutarate-semialdehyde dehydrogenase: Dmats_15490.
* 3,4-Dihydroxyphenylethyleneglycol <=> 3,4-Dihydroxymandelaldehyde. 3,4-Dihydroxyphenylethyleneglycol + NAD+ <=> 3,4-Dihydroxymandelaldehyde + NADH + H+ (R04880, EC 1.1.1.1). Catalysed by S-(hydroxymethyl)glutathione dehydrogenase / alcohol dehydrogenase: Dmats_37420; acetaldehyde dehydrogenase / alcohol dehydrogenase: adhE (Dmats_19025).

This pathway is Tyrosine metabolism - Dactylosporangium vinaceum NRRL B-16293.
KEGG pathway dmat00350
Class: Metabolism > Amino acid metabolism
